Transport, solvent extrusion in an organism or community that the file does not name
Subsystem of SRR9220590.asm1 (Gibbons-Lab/2021_microbiome_course_data), a genome-scale metabolic model of an organism or community that the file does not name. It holds 14 reactions and 2 genes.
The model file names no subsystems; reactions are grouped by the subsystem or pathway that their identifiers have in BiGG, VMH, KEGG or MetaCyc, so a group may be only a fragment of its pathway.

1. Ampicilin  transport out via proton antiport TtgABC system  periplasmexternal (APCt6)
   Ampicillin [periplasm] + H+ [periplasm] -> Ampicillin [extracellular space] + H+ [cytosol]
   Genes: k141_64_76

2. Chloramphenicol extrusion (CMt2ex)
   Chloramphenicol [cytosol] + H+ [periplasm] -> Chloramphenicol [extracellular space] + H+ [cytosol]
   Genes: k141_64_76

3. Chloramphenicol extrusion via ABC system (CMtexabc)
   ATP [cytosol] + Chloramphenicol [cytosol] + H2O [cytosol] -> ADP [cytosol] + Chloramphenicol [extracellular space] + H+ [cytosol] + Phosphate [cytosol]
   Genes: k141_58_156

4. Indole 3 acetic acid export  periplasm (IND3ACtpp)
   H+ [periplasm] + Indole 3 acetate [cytosol] -> H+ [cytosol] + Indole 3 acetate [periplasm]

5. Indole transport out via proton antiport  cytosolexternal (INDOLEt5)
   H+ [periplasm] + Indole [cytosol] -> H+ [cytosol] + Indole [extracellular space]
   Genes: k141_64_76

6. Indole transport out via proton antiport  periplasmexternal (INDOLEt6)
   H+ [periplasm] + Indole [periplasm] -> H+ [cytosol] + Indole [extracellular space]
   Genes: k141_64_76

7. M xylene  transport out via proton antiport  cytosolexternal (MXYLt5)
   H+ [periplasm] + M-Xylene [cytosol] -> H+ [cytosol] + M-Xylene [extracellular space]
   Genes: k141_64_76

8. M xylene transport out via proton antiport  periplasmexternal (MXYLt6)
   H+ [periplasm] + M-Xylene [periplasm] -> H+ [cytosol] + M-Xylene [extracellular space]
   Genes: k141_64_76

9. Phenylethanol extrusiont via ABC system (PEALtabc)
   ATP [cytosol] + H2O [cytosol] + Phenylethyl alcohol [cytosol] -> ADP [cytosol] + H+ [cytosol] + Phenylethyl alcohol [extracellular space] + Phosphate [cytosol]
   Genes: k141_58_156

10. P xylene  transport out via proton antiport  cytosolexternal (PXYLt5)
   H+ [periplasm] + P-methyltoluene [cytosol] -> H+ [cytosol] + P-methyltoluene [extracellular space]
   Genes: k141_64_76

11. P xylene transport out via proton antiport  periplasmexternal (PXYLt6)
   H+ [periplasm] + P-methyltoluene [periplasm] -> H+ [cytosol] + P-methyltoluene [extracellular space]
   Genes: k141_64_76

12. Toluene  transport out via proton antiport  cytosolexternal (TOLt5)
   H+ [periplasm] + Toluene [cytosol] -> H+ [cytosol] + Toluene [extracellular space]
   Genes: k141_64_76

13. Toluene transport out via proton antiport  periplasmexternal (TOLt6)
   H+ [periplasm] + Toluene [periplasm] -> H+ [cytosol] + Toluene [extracellular space]
   Genes: k141_64_76

14. Tetracycline transport via TtgABC  system (TTRCYCt5)
   H+ [periplasm] + Tetracycline [cytosol] -> H+ [cytosol] + Tetracycline [extracellular space]
   Genes: k141_64_76

Genes: k141_64_76, k141_58_156